One subsystem of Leuconostoc_mesenteroides_subsp_cremoris_ATCC_19254 (opencobra/cobratoolbox), a genome-scale metabolic model of Leuconostoc mesenteroides: 13 reactions and 8 genes.

1. 4-amino-4-deoxychorismate synthase, EC 2.6.1.85
   chorismate + L-glutamine -> 4-amino-4-deoxychorismate + L-glutamate(1-)  (cytosol)
   Genes: 586220.3.peg.514

2. dihydrofolate synthase, EC 6.3.2.12, 6.3.2.17
   ATP + Dihydropteroate + L-glutamate(1-) -> ADP + 7,8-Dihydrofolate + H+ + phosphate  (cytosol)
   Genes: 586220.3.peg.759 or 586220.3.peg.963

3. dihydrofolate reductase
   7,8-Dihydrofolate + NADP+ <-> Folate + NADPH  (cytosol)
   Genes: 586220.3.peg.941

4. Dihydrofolate Reductase, EC 1.5.1.3
   7,8-Dihydrofolate + H+ + NADPH <-> NADP+ + 5,6,7,8-Tetrahydrofolate  (cytosol)
   Genes: 586220.3.peg.941

5. TetrahydrofolateL-glutamate gamma-ligase (ADP-forming), EC 6.3.2.17
   ATP + L-glutamate(1-) + 5,6,7,8-Tetrahydrofolate -> ADP + H+ + phosphate + Tetrahydrofolyl-[Glu](2)  (cytosol)
   Genes: 586220.3.peg.759 or 586220.3.peg.963

6. Formate-Tetrahydrofolate Ligase
   ATP + Formate + 5,6,7,8-Tetrahydrofolate -> 10-Formyltetrahydrofolate + ADP + phosphate  (cytosol)
   Genes: 586220.3.peg.996

7. Folylpolyglutamate Synthetase (10Fthf)
   10-Formyltetrahydrofolate + ATP + 4 L-glutamate(1-) -> 10-formyltetrahydrofolate-[Glu](5) + ADP + 3 H2O + H+ + phosphate  (cytosol)
   Genes: 586220.3.peg.759 or 586220.3.peg.963

8. formyltetrahydrofolate deformylase, EC 3.5.1.10
   10-Formyltetrahydrofolate + H2O -> Formate + H+ + 5,6,7,8-Tetrahydrofolate  (cytosol)

9. Methenyltetrahydrofolate Cyclohydrolase, EC 1.5.1.15, 3.5.4.9
   H2O + 5,10-Methenyltetrahydrofolate <-> 10-Formyltetrahydrofolate + H+  (cytosol)
   Genes: 586220.3.peg.755 or 586220.3.peg.996

10. 5-Formethyltetrahydrofolate Cyclo-Ligase, EC 6.3.3.2
   5-formyltetrahydrofolate(2-) + ATP -> ADP + 5,10-Methenyltetrahydrofolate + phosphate  (cytosol)
   Genes: 586220.3.peg.908

11. Methylenetetrahydrofolate Dehydrogenase (NADP), EC 1.5.1.5
   5,10-Methylenetetrahydrofolate + NADP+ <-> 5,10-Methenyltetrahydrofolate + NADPH  (cytosol)
   Genes: 586220.3.peg.755

12. methylenetetrahydrofolate reductase NADPH2
   5-Methyltetrahydrofolate + NADP+ <-> 2 H+ + 5,10-Methylenetetrahydrofolate + NADPH  (cytosol)
   Genes: 586220.3.peg.1382

13. 5-Methyltetrahydrofolate:NAD+ Oxidoreductase / Ec:1.5.1.20
   5-Methyltetrahydrofolate + NAD+ <-> 2 H+ + 5,10-Methylenetetrahydrofolate + NADH  (cytosol)
   Genes: 586220.3.peg.1382

Genes: 586220.3.peg.514, 586220.3.peg.941, 586220.3.peg.759, 586220.3.peg.963, 586220.3.peg.908, 586220.3.peg.996, 586220.3.peg.1382, 586220.3.peg.755

Subsystem: Folate metabolism